Cardiolipin Biosynthesis CL(i-13:0/a-25:0/i-17:0/i-19:0) (SMP0056771, PW057689)

Organism: Homo sapiens
Category: Disease

Description:
Cardiolipin (CL) is an important component of the inner mitochondrial membrane where it constitutes about 20% of the total lipid composition. It is essential for the optimal function of numerous enzymes that are involved in mitochondrial energy metabolism. (Wikipedia) Cardiolipin biosynthesis occurs mainly in the mitochondria, but there also exists an alternative synthesis route for CDP-diacylglycerol that takes place in the endoplasmic reticulum. This second route may supplement this pathway. All membrane-localized enzymes are coloured dark green in the image. First, dihydroxyacetone phosphate (or glycerone phosphate) from glycolysis is used by the cytosolic enzyme glycerol-3-phosphate dehydrogenase [NAD(+)] to synthesize sn-glycerol 3-phosphate. Second, the mitochondrial outer membrane enzyme glycerol-3-phosphate acyltransferase esterifies an acyl-group to the sn-1 position of sn-glycerol 3-phosphate to form 1-acyl-sn-glycerol 3-phosphate (lysophosphatidic acid or LPA). Third, the enzyme 1-acyl-sn-glycerol-3-phosphate acyltransferase converts LPA into phosphatidic acid (PA or 1,2-diacyl-sn-glycerol 3-phosphate) by esterifying an acyl-group to the sn-2 position of the glycerol backbone. PA is then transferred to the inner mitochondrial membrane to continue cardiolipin synthesis. Fourth, magnesium-dependent phosphatidate cytidylyltransferase catalyzes the conversion of PA into CDP-diacylglycerol. Fifth, CDP-diacylglycerol--glycerol-3-phosphate 3-phosphatidyltransferase synthesizes phosphatidylglycerophosphate (PGP). Sixth, phosphatidylglycerophosphatase and protein-tyrosine phosphatase dephosphorylates PGP to form phosphatidylglycerol (PG). Last, cardiolipin synthase catalyzes the synthesis of cardiolipin by transferring a phosphatidyl group from a second CDP-diacylglycerol to PG. It requires a divalent metal cation cofactor. Newly synthesized cardiolipins undergo remodeling, a process carried out by the enzyme tafazzin. A mutated tafazzin gene disrupts this post-synthetic remodeling and causes Barth syndrome (BTHS), an X-linked human disease (PMID: 16973164). BTHS patients seem to lack acyl specificity and consequently, many potential cardiolipin species can exist (PMID: 16226238).

Proteins:
Phosphatidate cytidylyltransferase 2 (CDS2, O95674); Cardiolipin synthase (CRLS1, Q9UJA2); CDP-diacylglycerol--glycerol-3-phosphate 3-phosphatidyltransferase, mitochondrial (PGS1, Q32NB8); Glycerol-3-phosphate acyltransferase 1, mitochondrial (GPAM, Q9HCL2); Glycerol-3-phosphate dehydrogenase [NAD(+)], cytoplasmic (GPD1, P21695); Phosphatidylglycerophosphatase and protein-tyrosine phosphatase 1 (PTPMT1, Q8WUK0); 1-acyl-sn-glycerol-3-phosphate acyltransferase epsilon (AGPAT5, Q9NUQ2)

Metabolites:
Anteisopentacosanoyl-CoA; CDP-DG(i-13:0/a-25:0); CDP-DG(i-17:0/i-19:0); CL(i-13:0/a-25:0/i-17:0/i-19:0); Coenzyme A; Cytidine monophosphate; Cytidine triphosphate; Dihydroxyacetone phosphate; Glycerol 3-phosphate; Hydrogen Ion; Isotridecanoyl-CoA; LPA(i-13:0/0:0); NAD; NADH; PA(i-13:0/a-25:0); PG(i-13:0/a-25:0); PGP(i-13:0/a-25:0); Phosphate; Pyrophosphate; Water

Reactions:
1. NADH + Dihydroxyacetone phosphate + Hydrogen Ion => NAD + Glycerol 3-phosphate; catalyst: Glycerol-3-phosphate dehydrogenase [NAD(+)], cytoplasmic (GPD1)
2. Isotridecanoyl-CoA + Glycerol 3-phosphate => Coenzyme A + LPA(i-13:0/0:0); catalyst: Glycerol-3-phosphate acyltransferase 1, mitochondrial (GPAM)
3. LPA(i-13:0/0:0) + Anteisopentacosanoyl-CoA => Coenzyme A + PA(i-13:0/a-25:0); catalyst: 1-acyl-sn-glycerol-3-phosphate acyltransferase epsilon (AGPAT5)
4. Cytidine triphosphate + PA(i-13:0/a-25:0) => CDP-DG(i-13:0/a-25:0) + Pyrophosphate; catalyst: Phosphatidate cytidylyltransferase 2 (CDS2); EC 2.7.7.41
5. CDP-DG(i-13:0/a-25:0) + Glycerol 3-phosphate => Cytidine monophosphate + PGP(i-13:0/a-25:0); catalyst: CDP-diacylglycerol--glycerol-3-phosphate 3-phosphatidyltransferase, mitochondrial (PGS1); EC 2.7.8.5
6. Water + PGP(i-13:0/a-25:0) => PG(i-13:0/a-25:0) + Phosphate; catalyst: Phosphatidylglycerophosphatase and protein-tyrosine phosphatase 1 (PTPMT1)
7. CDP-DG(i-17:0/i-19:0) + PG(i-13:0/a-25:0) => Cytidine monophosphate + CL(i-13:0/a-25:0/i-17:0/i-19:0); catalyst: Cardiolipin synthase (CRLS1)

Linked pathways:
Glycolysis via Dihydroxyacetone phosphate

References:
PMID 16678169, PMID 21173190, PMID 22409430, PMID 18238778, PMID 16460752, PMID 24549054, PMID 7772607, PMID 14702039, PMID 17974005